1358.0 (lanl/friendlyNets): Exchange and demand reactions
Organism: Lactococcus lactis
83 reactions.

Boundary reactions, extracellular space, both ways: H+; Nitrite; L-methionine R-oxide; Pb; Salicin; Cd2+; GLUM; D-Fructose; Cu2+; Glycerol-3-phosphate; L-Arabinose; D-Mannitol; GLCN; NH3; L-Arginine; Ornithine; Ni2+; Maltose; K+; Nicotinamide ribonucleotide; Glycerol; Phosphate; L-Methionine; Citrate; Zn2+; Sucrose; Dulcose; L-Glutamate; GABA; Spermidine; Xylose; Ferrichrome; D-Methionine; N-Acetyl-D-glucosamine; Butyro-betaine; Gly-Cys; Ursin; Putrescine; XAN; Riboflavin; L-Cysteine; Sorbitol; Galactose; D-Mannose; Fe2+; L-Lysine; BET; Na+; Mn2+; Co2+; ARSENOBETAINE; L-Methionine S-oxide; Hg2+; D-Glucose; TRHL; D-Ribose; crotonobetaine; Mg; Sulfate; BIOT; Uracil; L-Glutamine; L-Malate; CELB; N-Acetylmuramate; Cl-; H2O; fe3; O2; CO2.

Boundary reactions, cytosol, leaves the system: Biomass; glycogen(n-1); S-Adenosyl-4-methylthio-2-oxobutanoate.

Boundary reactions, extracellular space, enters the system: Thiamin; Deoxyadenosine; Folate; Ca2+; Ala-His; Heme; Dephospho-CoA; 1,2-Diacyl-sn-glycerol dioctadecanoyl; Ala-Ala.

Boundary reactions, extracellular space, leaves the system: 7-8-Diaminononanoate.